AGORA2 Streptococcus pneumoniae INV200: Exchange/demand reaction
Organism: Streptococcus pneumoniae INV200
154 reactions and 110 genes.

1. Demand for ATP, Cytosolic
   ATP + H2O → ADP + H+ + phosphate  (cytosol)

2. DNA replication
   → DNA replication  (cytosol)
   Genes: SPNINV200_RS00010 and SPNINV200_RS04025 and SPNINV200_RS04015 and SPNINV200_RS00005 and SPNINV200_RS09000 and SPNINV200_RS04395 and SPNINV200_RS08300 and SPNINV200_RS05870 and SPNINV200_RS03600 and unknown gene and SPNINV200_RS08995 and SPNINV200_RS05310 and SPNINV200_RS08165 and SPNINV200_RS04095 and SPNINV200_RS05980 and SPNINV200_RS05850 and SPNINV200_RS04610 and SPNINV200_RS03815 and SPNINV200_RS05440 and SPNINV200_RS06075 and unknown gene and SPNINV200_RS05230 and SPNINV200_RS07345

3. Protein biosynthesis
   → Protein biosynthesis  (cytosol)
   Genes: SPNINV200_RS07900 and SPNINV200_RS07730 and SPNINV200_RS01115 and SPNINV200_RS01990 and SPNINV200_RS01060 and SPNINV200_RS06370 and SPNINV200_RS06340 and SPNINV200_RS10555 and SPNINV200_RS01055 and SPNINV200_RS01480 and SPNINV200_RS07750 and SPNINV200_RS01105 and SPNINV200_RS07340 and SPNINV200_RS00055 and SPNINV200_RS01050 and SPNINV200_RS01090 and SPNINV200_RS05895 and SPNINV200_RS01075 and SPNINV200_RS01120 and SPNINV200_RS01080 and SPNINV200_RS10895 and SPNINV200_RS10490 and SPNINV200_RS05905 and SPNINV200_RS09670 and SPNINV200_RS02100 and SPNINV200_RS01475 and SPNINV200_RS02130 and SPNINV200_RS01095 and SPNINV200_RS01165 and SPNINV200_RS06410 and SPNINV200_RS01175 and SPNINV200_RS01040 and SPNINV200_RS01065 and SPNINV200_RS07025 and unknown gene and SPNINV200_RS01130 and SPNINV200_RS02110 and SPNINV200_RS01110 and SPNINV200_RS01160 and SPNINV200_RS01355 and SPNINV200_RS02760 and SPNINV200_RS10445 and SPNINV200_RS03645 and SPNINV200_RS06405 and SPNINV200_RS01085 and SPNINV200_RS07350 and SPNINV200_RS01350 and SPNINV200_RS02105 and SPNINV200_RS08295 and SPNINV200_RS02975 and SPNINV200_RS07030 and SPNINV200_RS01100 and SPNINV200_RS07355 and SPNINV200_RS02805 and SPNINV200_RS01045 and SPNINV200_RS01035 and SPNINV200_RS01070 and SPNINV200_RS01155 and SPNINV200_RS04720 and SPNINV200_RS10220 and SPNINV200_RS03365 and SPNINV200_RS01135 and SPNINV200_RS10950 and SPNINV200_RS02750 and SPNINV200_RS04725 and (SPNINV200_RS10560 or SPNINV200_RS09825 or SPNINV200_RS04785) and SPNINV200_RS06705 and SPNINV200_RS02675 and SPNINV200_RS10365 and SPNINV200_RS06555 and SPNINV200_RS03715 and SPNINV200_RS01270 and SPNINV200_RS11020 and SPNINV200_RS01125 and SPNINV200_RS03935 and SPNINV200_RS10265 and SPNINV200_RS00440

4. RNA transcription
   → RNA transcription  (cytosol)
   Genes: SPNINV200_RS07425 and SPNINV200_RS03665 and SPNINV200_RS05305 and unknown gene and SPNINV200_RS05405 and SPNINV200_RS06070 and SPNINV200_RS01170 and unknown gene and SPNINV200_RS02595 and SPNINV200_RS09500 and SPNINV200_RS05410 and SPNINV200_RS09505 and SPNINV200_RS10000

Boundary reactions, cytosol, leaves the system: 5-deoxyribose; 5-Methylthio-D-ribose; Hydroquinone; Sodium; Ubiquinol-8; teichuronic acid (GlcA + GalNac, 45 repeating unit).

Boundary reactions, cytosol, both ways: 4,5-dihydroxy-2,3-pentanedione; Produced biomass; Peptidoglycan polymer (n-1 subunits).

Boundary reactions, extracellular space, both ways: meso-2,6-Diaminoheptanedioate; 4-Aminobenzoate; 4-Amino-5-hydroxymethyl-2-methylpyrimidine; 7-Aminoclonazepam; Tyr-194 of apo-glycogenin protein (primer for glycogen synthesis); Acetate; Acetaldehyde; N-acetyl-D-glucosamine; N-acetylneuraminate; Adenine; Adenosylcobalamin; L-alanine; L-alanyl-L-aspartate; L-alanyl-L-glutamine; L-alanyl-L-glutamate; L-alanylglycine; L-alanyl-L-histidine; L-alanyl-L-leucine; L-alanyl-L-threonine; 7-Amino Nitrozepam; L-arabinose; Arbutin; L-arginine; L-asparagine; L-aspartate; Biotin; calcium(2+); Cadmium; cellobiose; L-cysteinylglycine; Chloramphenicol; Chloride; Carbon dioxide; Co2+; Cu2+; L-cysteine; Clonazepam; Gemcitabine; 2,2-Difluorodeoxyuridine; Ethanol; formaldehyde; Fe2+; Fe3+; Folate; Formate; D-Fructose; D-Galactose; galactitol; D-Glucosamine; glycolaldehyde; D-glucose; D-glucuronate; L-glutamine; L-glutamate; Glycine; Glycyl-L-asparagine; Glycyl-L-aspartate; glycine betaine; Glycerol; Gly-Cys; Glycyl-L-glutamine; Glycyl-L-glutamate; glycogen, structure 2 (glycogenin-1,6-{7[1,4-Glc], 4[1,4-Glc]}); glycogen, structure 4 (glycogenin-1,6-{2[1,4-Glc], [1,4-Glc]}); glycogen, structure 5 (glycogenin-2[1,4-Glc]); Glycylleucine; Glycyl-L-methionine; Glycylphenylalanine; Glycylproline; Glycyl-L-tyrosine; proton; Water; Hydrogen sulfide; hyaluronan; hyaluronan degradation product 1; hyaluronan biosynthesis, precursor 1; Hg2+; L-histidine; L-isoleucine; Chicory inulin; potassium; Kestose (2 fru, 1 glc inulin-type fructo-oligosaccharide); Kestopentaose (4 fru, 1 glc inulin-type fructo-oligosaccharide); Kestotetraose (3 fru, 1 glc inulin-type fructo-oligosaccharide); L-lactate; Lactulose; Lactose; L-leucine; Maltose; Maltohexaose; maltotriose; D-Mannose; D-Methionine; L-methionine; L-methionyl-L-alanine; L-methionine-R-sulfoxide; L-Methionine Sulfoxide; magnesium; Mn2+; D-Mannitol; Menaquinone 7; Sodium; Nicotinate; Nicotinamide; Nitrosochloramphenicol; Ammonium; NMN; Nitrate; Nitrazepam, Benzalin, Neozepam; O2; Ornithine; Lead; L-phenylalanine; Protoheme; hydrogenphosphate; (R)-Pantothenate; L-proline; Putrescine; Pyridoxine; Ubiquinone-8; Raffinose; Riboflavin; Salicin; D-glucitol; sulfate; Spermidine; Stachyose; Succinate; Sucrose; Thiamin; L-threonine; trimethylamine; Trimethylamine N-oxide; Trehalose; L-tryptophan; L-tyrosine; uracil; L-valine; Xanthine; aldehydo-D-xylose; Zinc.